Aromatic amino acid degradation in Streptomyces coelicolor A3(2)
Subsystem of Streptomyces_coelicolor_A3(2)_SEED_model (yw595/SEED), a genome-scale metabolic model of Streptomyces coelicolor A3(2). It holds 3 reactions and 5 genes.

- O2 + Phenylpyruvate => CO2 + 2-Hydroxyphenylacetate in the cytosol. Phenylpyruvate:oxygen oxidoreductase (hydroxylating,decarboxylating) (EC 1.13.11.27), encoded by (peg.2889) or (peg.3189).
- 5-Carboxymethyl-2-hydroxymuconate <=> 5-Carboxy-2-oxohept-3-enedioate in the cytosol. 5-Carboxymethyl-2-hydroxymuconate (EC 5.3.3.10), encoded by peg.5498.
- 2,4-Dihydroxyhept-2-enedioate => H2O + 2-Oxohept-3-enedioate in the cytosol. rxn02883 (EC 4.2.1.-), encoded by (peg.7823) or (peg.8067).